Pathway: Amino sugar and nucleotide sugar metabolism - Bifidobacterium catenulatum subsp. puerorum PV20-2
KEGG pathway bka00520
Organism: Bifidobacterium catenulatum subsp. puerorum PV20-2 (Prokaryotes > Bacteria > Actinomycetota > Bifidobacterium)
Genes are placed on KEGG's reference pathway by orthology. The organism may not use every step.
Only part of this genome's gene assignments is listed here.
Class: Metabolism > Glycan biosynthesis and metabolism

UDP-GlcNAc biosynthesis, prokaryotes, Fru-6P => UDP-GlcNAc (module M00909, complete in this genome)
(1) D-Fructose 6-phosphate => D-Glucosamine 6-phosphate. L-Glutamine + D-Fructose 6-phosphate <=> L-Glutamate + D-Glucosamine 6-phosphate (R00768, EC 2.6.1.16). Catalysed by glutamine---fructose-6-phosphate transaminase (isomerizing): AH68_02605.
(2) D-Glucosamine 6-phosphate <=> alpha-D-Glucosamine 1-phosphate. Reaction R02060.
(3) alpha-D-Glucosamine 1-phosphate => N-Acetyl-alpha-D-glucosamine 1-phosphate. Acetyl-CoA + alpha-D-Glucosamine 1-phosphate <=> CoA + N-Acetyl-alpha-D-glucosamine 1-phosphate (R05332, EC 2.3.1.157). Catalysed by bifunctional UDP-N-acetylglucosamine pyrophosphorylase / glucosamine-1-phosphate N-acetyltransferase: glmU (AH68_05305).
(4) N-Acetyl-alpha-D-glucosamine 1-phosphate => UDP-N-acetyl-alpha-D-glucosamine. UTP + N-Acetyl-alpha-D-glucosamine 1-phosphate <=> Diphosphate + UDP-N-acetyl-alpha-D-glucosamine (R00416, EC 2.7.7.23). Catalysed by bifunctional UDP-N-acetylglucosamine pyrophosphorylase / glucosamine-1-phosphate N-acetyltransferase: glmU.

Further reactions
- alpha-D-Glucose => alpha-D-Glucose 6-phosphate. Polyphosphate + alpha-D-Glucose <=> Polyphosphate + alpha-D-Glucose 6-phosphate (R02189, EC 2.7.1.63). Catalysed by polyphosphate glucokinase: AH68_06475.
- alpha-D-Galactose => alpha-D-Galactose 1-phosphate. ATP + alpha-D-Galactose <=> ADP + alpha-D-Galactose 1-phosphate (R01092, EC 2.7.1.6). Catalysed by galactokinase: AH68_08305.
- UDP-alpha-D-galactose <=> UDP-alpha-D-galactofuranose (R00505, EC 5.4.99.9). Catalysed by UDP-galactopyranose mutase: AH68_00910.
- Chitobiose => N-Acetyl-D-glucosamine. Chitobiose + H2O <=> 2 N-Acetyl-D-glucosamine (R00022, EC 3.2.1.52). Catalysed by beta-N-acetylhexosaminidase: AH68_03840.
- D-Glucose 1-phosphate <=> ADP-glucose. ATP + D-Glucose 1-phosphate <=> Diphosphate + ADP-glucose (R00948, EC 2.7.7.27). Catalysed by glucose-1-phosphate adenylyltransferase: AH68_04315.
- UDP-L-arabinose <=> UDP-L-arabinofuranose (R09009, EC 5.4.99.9). Catalysed by UDP-galactopyranose mutase: AH68_00910.

Modules complete in this genome
- UDP-Glc biosynthesis, Glc => UDP-Glc (M00549)
- UDP-Gal biosynthesis, Gal => UDP-Gal (M00554)
- UDP-GlcNAc biosynthesis, prokaryotes, Fru-6P => UDP-GlcNAc (M00909)
- UDP-MurNAc biosynthesis, Fru-6P => UDP-MurNAc (M00995)
- UDP-Galf biosynthesis, UDP-Glc => UDP-Galf (M01004)
